One subsystem of AGORA 1.03 Enterococcus faecalis TX2134, a genome-scale metabolic model of Enterococcus faecalis TX2134: 10 reactions and 11 genes.

- apoprotein + CoA => acyl carrier protein + H+ + adenosine 3,5-bismonophosphate(4-) in the cytosol. acyl-carrier protein synthase (EC 2.7.8.7), encoded by 749518.3.peg.2739.
- 3-methyl-2-oxobutanoate + H2O + 5,10-Methylenetetrahydrofolate => 2-Dehydropantoate + 5,6,7,8-Tetrahydrofolate in the cytosol. 3-methyl-2-oxobutanoate hydroxymethyltransferase (EC 2.1.2.11), encoded by 749518.3.peg.1222.
- 2-Dehydropantoate + H+ + NADPH <=> NADP+ + (R)-Pantoate in the cytosol. 2 dehydropantoate 2 reductase, encoded by 749518.3.peg.1067 or (749518.3.peg.2551 and 749518.3.peg.441).
- beta-alanine + ATP + (R)-Pantoate => AMP + H+ + (R)-Pantothenate + Diphosphate in the cytosol. pantothenate synthase (EC 6.3.2.1), encoded by 749518.3.peg.1223.
- ATP + (R)-Pantothenate => D-4-Phosphopantothenate + ADP + H+ in the cytosol. Pantothenate Kinase (EC 2.7.1.33), encoded by 749518.3.peg.1836.
- D-4-Phosphopantothenate + ATP + L-cysteine => N-((R)-4-Phosphopantothenoyl)-L-cysteine + AMP + H+ + Diphosphate in the cytosol. Phosphopantothenate-Cysteine Ligase (EC 6.3.2, 6.3.2.5), encoded by 749518.3.peg.2337.
- N-((R)-4-Phosphopantothenoyl)-L-cysteine + H+ => CO2 + Pantetheine 4-phosphate in the cytosol. Phosphopantothenoylcysteine Decarboxylase (EC 4.1.1.36), encoded by 749518.3.peg.2337 and 749518.3.peg.2338.
- ATP + H+ + Pantetheine 4-phosphate => Dephospho-CoA + Diphosphate in the cytosol. Phosphopantetheine Adenylyltransferase (Ec 2.7.7.3), encoded by 749518.3.peg.2545.
- ATP + Dephospho-CoA => ADP + CoA + H+ in the cytosol. Dephospho Coenzyme A Kinase (EC 2.7.1.24), encoded by 749518.3.peg.828.
- D-4-Phosphopantothenate + CTP + L-cysteine => N-((R)-4-Phosphopantothenoyl)-L-cysteine + CMP + H+ + Diphosphate in the cytosol. (R)-4-Phosphopantothenate:L-Cysteine Ligase Ec:6.3.2.5, encoded by 749518.3.peg.2337.

Subsystem: CoA synthesis